Cardiolipin Biosynthesis CL(11:0/11:0/a-13:0/21:0) (SMP0182701, PW184393)

Organism: Homo sapiens
Category: Metabolite Pathway / Metabolic

Description:
Cardiolipin (CL) is an important component of the inner mitochondrial membrane where it constitutes about 20% of the total lipid composition. It is essential for the optimal function of numerous enzymes that are involved in mitochondrial energy metabolism (Wikipedia). Cardiolipin biosynthesis occurs mainly in the mitochondria, but there also exists an alternative synthesis route for CDP-diacylglycerol that takes place in the endoplasmic reticulum. This second route may supplement this pathway. All membrane-localized enzymes are coloured dark green in the image. First, dihydroxyacetone phosphate (or glycerone phosphate) from glycolysis is used by the cytosolic enzyme glycerol-3-phosphate dehydrogenase [NAD(+)] to synthesize sn-glycerol 3-phosphate. Second, the mitochondrial outer membrane enzyme glycerol-3-phosphate acyltransferase esterifies an acyl-group to the sn-1 position of sn-glycerol 3-phosphate to form 1-acyl-sn-glycerol 3-phosphate (lysophosphatidic acid or LPA). Third, the enzyme 1-acyl-sn-glycerol-3-phosphate acyltransferase converts LPA into phosphatidic acid (PA or 1,2-diacyl-sn-glycerol 3-phosphate) by esterifying an acyl-group to the sn-2 position of the glycerol backbone. PA is then transferred to the inner mitochondrial membrane to continue cardiolipin synthesis. Fourth, magnesium-dependent phosphatidate cytidylyltransferase catalyzes the conversion of PA into CDP-diacylglycerol. Fifth, CDP-diacylglycerol--glycerol-3-phosphate 3-phosphatidyltransferase synthesizes phosphatidylglycerophosphate (PGP). Sixth, phosphatidylglycerophosphatase and protein-tyrosine phosphatase dephosphorylates PGP to form phosphatidylglycerol (PG). Last, cardiolipin synthase catalyzes the synthesis of cardiolipin by transferring a phosphatidyl group from a second CDP-diacylglycerol to PG. It requires a divalent metal cation cofactor.

Reactions among these elements:
1. Dihydroxyacetone phosphate + NADH => Glycerol 3-phosphate + NAD; catalyst: Glycerol-3-phosphate dehydrogenase [NAD(+)], cytoplasmic (GPD1)

Proteins:
Glycerol-3-phosphate dehydrogenase [NAD(+)], cytoplasmic (GPD1, P21695); 1-Acyl-sn-glycerol-3-phosphate acyltransferase epsilon (AGPAT5, Q9NUQ2); Phosphatidate cytidylyltransferase 2 (CDS2, O95674); CDP-diacylglycerol--glycerol-3-phosphate 3-phosphatidyltransferase, mitochondrial (PGS1, Q32NB8); Phosphatidylglycerophosphatase and protein-tyrosine phosphatase 1 (PTPMT1, Q8WUK0); Cardiolipin synthase (CRLS1, Q9UJA2); Glycerol-3-phosphate acyltransferase

Genes in the diagram:
GPAM

Metabolites:
Coenzyme A; Cytidine monophosphate; Cytidine triphosphate; Dihydroxyacetone phosphate; Glycerol 3-phosphate; Hydrogen Ion; NAD; NADH; PG(16:0/16:0); Phosphate; Pyrophosphate; Undecanoyl-CoA; Water

References:
PMID 16678169, PMID 21173190, PMID 22409430, PMID 16460752, PMID 24549054, PMID 7772607, PMID 14702039, PMID 17974005